Vitamin B2 metabolism in Escherichia coli KTE44
Subsystem of AGORA2 Escherichia coli KTE44, a genome-scale metabolic model of Escherichia coli KTE44, version 2.01. It holds 15 reactions and 18 genes.

reaction | equation | compartment | EC | gene rule | PMID
DB4PS: 3,4-Dihydroxy-2-butanone-4-phosphate synthase | D-ribulose 5-phosphate(2-) => 3,4-dihydroxy-2-butanone 4-phosphate + Formate + H+ | cytosol | 4.1.99.12 | 1169361.3.4206_6.peg | -
RBFSa: riboflavin synthase | 4-(1-D-Ribitylamino)-5-aminouracil + 3,4-dihydroxy-2-butanone 4-phosphate => 6,7-Dimethyl-8-(1-D-ribityl)lumazine + 2 H2O + phosphate | cytosol | 2.5.1.9 | 1169361.3.900_8.peg | -
RBFSb: riboflavin synthase | 2 6,7-Dimethyl-8-(1-D-ribityl)lumazine => 4-(1-D-Ribitylamino)-5-aminouracil + Riboflavin | cytosol | 2.5.1.9 | 1169361.3.2451_10.peg | -
RBF5PT: CTP:riboflavin 5-phosphotransferase | CTP + Riboflavin <=> CDP + FMN + H+ | cytosol | - | WP_001300387.1 | -
FMNAT: FMN Adenylyltransferase | ATP + FMN + H+ => FAD + Diphosphate | cytosol | 2.7.7.2 | 1169361.3.505_19_17.peg | -
FMNRx: FMN reductase | FMN + H+ + NADH => Reduced FMN + NAD+ | cytosol | 1.5.1.29 | WP_001028083.1 or WGI_RS17065 | -
RBFK: Riboflavin Kinase | ATP + Riboflavin => ADP + FMN + H+ | cytosol | 2.7.1.26 | 1169361.3.505_19_17.peg | -
DHPPDA2: diaminohydroxyphosphoribosylaminopryrimidine deaminase (25drapp) | 2,5-Diamino-6-(ribosylamino)-4-(3H)-pyrimidinone 5-phosphate + H2O + H+ => 5-Amino-6-(5-phosphoribosylamino)uracil + Ammonium | cytosol | 3.5.4.26 | 1169361.3.899_2_5.peg | -
APRAUR: 5-amino-6-(5-phosphoribosylamino)uracil reductase | 5-Amino-6-(5-phosphoribosylamino)uracil + H+ + NADPH => 5-Amino-6-(5-phosphoribitylamino)uracil + NADP+ | cytosol | 1.1.1.193 | 1169361.3.899_2_5.peg | -
PMDPHT: pyrimidine phosphatase | 5-Amino-6-(5-phosphoribitylamino)uracil + H2O => 4-(1-D-Ribitylamino)-5-aminouracil + phosphate | cytosol | 3.1.3.- | - | -
FERO: Ferroxidase | 4 Fe2+ + 4 H+ + O2 => 4 Fe3+ + 2 H2O | cytosol | 1.16.3.1 | WGI_RS17695 | -
GTPCII: GTP cyclohydrolase II | GTP + 3 H2O => 2,5-Diamino-6-hydroxy-4-(5-phosphoribosylamino)-pyrimidine + Formate + 2 H+ + Diphosphate | cytosol | 3.5.4.25 | 1169361.3.1949.peg | -
DHPPDA: diaminohydroxyphosphoribosylaminopyrimidine deaminase | 2,5-Diamino-6-hydroxy-4-(5-phosphoribosylamino)-pyrimidine + H2O + H+ => 5-Amino-6-(5-phosphoribosylamino)uracil + Ammonium | cytosol | 3.5.4.26 | (WGI_RS19790 and WGI_RS19790) or (WGI_RS05605 or WP_001299798.1) | -
GTPDPK: GTP diphosphokinase | ATP + GTP => AMP + Guanosine 3-diphosphate 5-triphosphate + H+ | cytosol | 2.7.6.5 | WGI_RS06120 or WGI_RS01530 or WP_000226815.1 | -
NTD5_a: 5-Nucleotidase (dTMP) | H2O + NMN => phosphate + N-Ribosylnicotinamide | cytosol | 3.1.3.35, 3.1.3.5, 3.1.3.89 | WGI_RS19465 or WGI_RS23920 | -

Genes: 1169361.3.899_2_5.peg, 1169361.3.4206_6.peg, WGI_RS19790, WGI_RS05605, WP_001299798.1, WGI_RS17695, 1169361.3.505_19_17.peg, WP_001028083.1, WGI_RS17065, 1169361.3.1949.peg, WGI_RS06120, WGI_RS01530, WP_000226815.1, WGI_RS19465, WGI_RS23920, WP_001300387.1, 1169361.3.900_8.peg, 1169361.3.2451_10.peg